Nitrogen metabolism in an organism or community that the file does not name
Subsystem of bin7.mdl (vicru93/Community-scale-metabolic-modelling-in-AD), a genome-scale metabolic model of an organism or community that the file does not name. It holds 4 reactions and 2 genes.
The model file names no subsystems; reactions are grouped by the subsystem or pathway that their identifiers have in BiGG, VMH, KEGG or MetaCyc, so a group may be only a fragment of its pathway.

1. nitrous-oxide:NAD+ oxidoreductase (rxn01806_c0), EC 1.7.1.14
   NADH [cytosol] + H+ [cytosol] + 2 NO [extracellular space] → H2O [cytosol] + NAD [cytosol] + Nitrous oxide [extracellular space]
   Genes: bin7.fa_assembly.RAST.CDS.98 and bin7.fa_assembly.RAST.CDS.98_mRNA
   KEGG R02492; MetaNetX MNXR134317, MNXR101954

2. carbamate hydro-lyase (rxn05064_c0), EC 3.5.1.110, 4.2.1.104
   2 H+ + Carbamate → CO2 + NH3  (cytosol)
   Rhea 15652, 15650; KEGG R07316; MetaNetX MNXR96481

3. carbonate hydro-lyase (carbon-dioxide-forming) (rxn00102_c0), EC 4.2.1.1
   H2O + CO2 → H+ + H2CO3  (cytosol)
   Rhea 10751; KEGG R00132, R10092; MetaNetX MNXR100482, MNXR138493

4. nitrite Reductase (Ubiquinole-8, periplasm) (rxn13647_c0)
   2 H+ + Nitrite + 3 Ubiquinol-8 → 2 H2O + NH3 + 3 Ubiquinone-8  (cytosol)
   MetaNetX MNXR137605

Genes: bin7.fa_assembly.RAST.CDS.98, bin7.fa_assembly.RAST.CDS.98_mRNA